1033739.3 (emmamglass/ProbioticsAndWomensHealth): Glycine, serine and threonine metabolism
Organism: Kurthia massiliensis
31 reactions and 37 genes.
The model file names no subsystems; reactions are grouped by the subsystem or pathway that their identifiers have in BiGG, VMH, KEGG or MetaCyc, so a group may be only a fragment of its pathway.
Identifiers like hrr:HZS55_10680 are KEGG genes, often of other species, which seem to stand in for this genome's matching genes.

- Glycerate + NAD ⇌ Hydroxypyruvate + NADH + H+ in the cytosol. D-Glycerate Dehydrogenase (EC 1.1.1.26, 1.1.1.29, 1.1.1.81), encoded by hrr:HZS55_10680 or kur:ASO14_2664.
- Glyoxalate + L-Serine ⇌ Glycine + Hydroxypyruvate in the cytosol. Serine--Glyoxylate Aminotransferase (EC 2.6.1.45), encoded by geh:HYN69_16125.
- L-Serine + Tetrahydrofolate ⇌ H2O + Glycine + 5-10-Methylenetetrahydrofolate in the cytosol. 5,10-Methylenetetrahydrofolate:glycine hydroxymethyltransferase (EC 2.1.2.1), encoded by rst:ATY39_16835.
- L-Glutamate + Glyoxalate ⇌ 2-Oxoglutarate + Glycine in the cytosol. Glycine Transaminase (EC 2.6.1.4, 2.6.1.44), encoded by geh:HYN69_16125.
- phosphoserine + 2-Oxoglutarate ⇌ L-Glutamate + 3-Phosphonooxypyruvate in the cytosol. 3Php Transaminase (EC 2.6.1.52), encoded by lyz:DCE79_15450.
- L-Glutamate + L-Aspartate4-semialdehyde ⇌ 2-Oxoglutarate + L-2,4-Diaminobutyrate in the cytosol. L-2,4-diaminobutyrate:2-oxoglutarate 4-aminotransferase (EC 2.6.1.-, 2.6.1.76), encoded by cfu:CFU_2187.
- L-2,4-Diaminobutyrate + H+ → 1,3-Propanediamine + CO2 in the cytosol. L-2,4-diaminobutanoate carboxy-lyase (EC 4.1.1.86), encoded by psyo:PB01_00865.
- (2S)-2-acetamido-4-aminobutanoate + H2O ⇌ Acetate + L-2,4-Diaminobutyrate in the cytosol. N2-acetyl-L-2,4-diaminobutanoate amidohydrolase (EC 3.5.1.-, 3.5.1.125), encoded by daa:AKL17_0185.
- NAD + 3-Phosphoglycerate ⇌ 3-Phosphonooxypyruvate + NADH + H+ in the cytosol. Phosphoglycerate Dehydrogenase (EC 1.1.1.95), encoded by kur:ASO14_544.
- Acetyl-CoA + Glycine ⇌ CoA + L-2-Amino-acetoacetate in the cytosol. Acetyl-Coa:Glycine C-Acetyltransferase (EC 2.3.1.29), encoded by kur:ASO14_2616.
- L-Threonine + NAD ⇌ L-2-Amino-acetoacetate + NADH + H+ in the cytosol. L-Threonine:NAD+ oxidoreductase (EC 1.1.1.103), encoded by fek:C1H87_02770.
- Glycine + H+ + Lipoylprotein ⇌ S-Aminomethyldihydrolipoylprotein + CO2 in the cytosol. Glycine-Cleavage Complex (Lipoylprotein), Mitochondrial (EC 1.4.4.2), encoded by kzo:NCTC404_02433 or kur:ASO14_1252.
- Tetrahydrofolate + S-Aminomethyldihydrolipoylprotein ⇌ NH3 + 5-10-Methylenetetrahydrofolate + Dihydrolipolprotein in the cytosol. S-Aminomethyldihydrolipoylprotein:(6S)-Tetrahydrofolate Aminomethyltransferase (Ammonia-Forming) (EC 2.1.2.10), encoded by rst:ATY39_04820.
- Dihydrolipolprotein + NAD ⇌ Lipoylprotein + NADH + H+ in the cytosol. dihydrolipoylprotein:NAD+ oxidoreductase (EC 1.8.1.4), encoded by kur:ASO14_2274.
- L-Allothreonine ⇌ Glycine + Acetaldehyde in the cytosol. Rxn0-5234.M.Chlamyexp.L-Allo-Threonine (EC 4.1.2.48, 4.1.2.49, 4.1.2.5), encoded by rum:CK1_38630.
- L-Threonine ⇌ Glycine + Acetaldehyde in the cytosol. Threonine Aldolase (EC 4.1.2.5), encoded by rum:CK1_38630.
- Pyruvate + L-Serine ⇌ L-Alanine + Hydroxypyruvate in the cytosol. Serine--Pyruvate Aminotransferase (EC 2.6.1.51), encoded by geh:HYN69_16125.
- D-Serine → NH3 + Pyruvate in the cytosol. D-Serine Ammonia-Lyase (EC 4.3.1.18), encoded by kur:ASO14_1299.
- Creatine + H2O → Urea + Sarcosine in the cytosol. Creatine amidinohydrolase (EC 3.5.3.3), encoded by daa:AKL17_3129 or mamo:A6B35_32655.
- H2O + O2 + Sarcosine → Formaldehyde + H2O2 + Glycine in the cytosol. SARCOX-RXN (EC 1.5.3.1), encoded by gog:C1280_16415.
- NAD + L-Homoserine ⇌ L-Aspartate4-semialdehyde + NADH + H+ in the cytosol. Homoserine Dehydrogenase (EC 1.1.1.3), encoded by kur:ASO14_2683.
- NADP + L-Homoserine ⇌ NADPH + H+ + L-Aspartate4-semialdehyde in the cytosol. Homoserine Dehydrogenase (EC 1.1.1.3), encoded by kur:ASO14_2683.
- NADPH + H+ + 4-Phospho-L-aspartate ⇌ NADP + Phosphate + L-Aspartate4-semialdehyde in the cytosol. Aspartate-Semialdehyde Dehydrogenase (EC 1.2.1.11), encoded by kur:ASO14_2097 or kci:CKCE_0405.
- H2O + phosphoserine → Phosphate + L-Serine in the cytosol. L-O-Phosphoserine phosphohydrolase (EC 3.1.3.3), encoded by bsr:I33_1482 or roc:HF520_05650.
- L-Serine + Indoleglycerol phosphate ⇌ H2O + L-Tryptophan + Glyceraldehyde3-phosphate in the cytosol. Tryptophan Synthase (EC 4.2.1.20), encoded by spor:SporoP33_08185 or spos:DV702_12565 or lpak:GDS87_02495.
- L-Serine → NH3 + Pyruvate in the cytosol. L-Serine Ammonia-Lyase (EC 4.2.1.13, 4.3.1.17, 4.3.1.19), encoded by kur:ASO14_2187 or kur:ASO14_2600 or kzo:NCTC404_00097.
- L-Serine + CDP-diacylglycerol ⇌ CMP + H+ + ps_BS in the cytosol. Cdp-Diacylglycerol:L-Serine 3-Phosphatidyltransferase (EC 2.7.8.8), encoded by rst:ATY39_04090.
- ATP + L-Aspartate ⇌ 4-Phospho-L-aspartate + ADP in the cytosol. Aspartate Kinase (EC 2.7.2.4), encoded by kur:ASO14_1901 or kur:ASO14_938.
- ATP + L-Homoserine → O-Phospho-L-homoserine + ADP + H+ in the cytosol. ATP:L-homoserine O-phosphotransferase (EC 2.7.1.39), encoded by kur:ASO14_255 or this:HZT40_22850.
- H2O + O-Phospho-L-homoserine → Phosphate + L-Threonine in the cytosol. O-Phospho-L-homoserine phospho-lyase (adding water) (EC 4.2.3.1, 4.2.99.2), encoded by kzo:NCTC404_01119.
- L-Threonine → NH3 + 2-Oxobutyrate in the cytosol. L-serine dehydratase (EC 4.3.1.19), encoded by kur:ASO14_2600.

Genes: spor:SporoP33_08185, spos:DV702_12565, lpak:GDS87_02495, hrr:HZS55_10680, kur:ASO14_2664, fek:C1H87_02770, rst:ATY39_16835, kur:ASO14_544, psyo:PB01_00865, kur:ASO14_1299, daa:AKL17_3129, mamo:A6B35_32655, kur:ASO14_2187, kur:ASO14_2600, kzo:NCTC404_00097, kur:ASO14_2683, kur:ASO14_2274, gog:C1280_16415, lyz:DCE79_15450, geh:HYN69_16125, kur:ASO14_2616, bsr:I33_1482, roc:HF520_05650, kur:ASO14_1901, kur:ASO14_938, kur:ASO14_2097, kci:CKCE_0405, daa:AKL17_0185, kzo:NCTC404_02433, kur:ASO14_1252, kur:ASO14_255, this:HZT40_22850, rum:CK1_38630, kzo:NCTC404_01119, cfu:CFU_2187, rst:ATY39_04090, rst:ATY39_04820